One subsystem of . (ModelSEED/MicrobiomeNotebooks), a genome-scale metabolic model of an organism or community that the file does not name: 5 reactions and 6 genes.
The model file names no subsystems; reactions are grouped by the subsystem or pathway that their identifiers have in BiGG, VMH, KEGG or MetaCyc, so a group may be only a fragment of its pathway.

1. ATP phosphohydrolase (molybdate-importing), EC 3.6.3.29, 3.A.1.8.-
   H2O [cytosol] + ATP [cytosol] + Molybdate [extracellular] → ADP [cytosol] + Phosphate [cytosol] + H+ [cytosol] + Molybdate [cytosol]
   Genes: LGPOLK_08320

2. adenylyl-molybdopterin:molybdate molybdate transferase (AMP-forming), EC 2.10.1.1
   H+ + Molybdate + 5'-O-{[({[(5aR,8R,9aR)-2-amino-4-oxo-6-sulfanyl-7-sulfido-3,5,5a,8,9a,10-hexahydro-4H-pyrano[3,2-g]pteridin-8-yl]methoxy}phosphinato)oxy]phosphinato}adenosine → H2O + AMP + Mo-molybdopterin  (cytosol)
   Genes: LGPOLK_08345 or LGPOLK_08390

3. [c0], EC 4.6.1.17
   H2O + (8S)-3',8-cyclo-7,8-dihydroguanosine 5'-triphosphate ⇌ PPi + 8-amino-2,12,12-trihydroxy-4,4a,5a,6,9,10,11,11a,12,12a-decahydro-[1,3,2]dioxaphosphinino[4',5':5,6]pyrano[3,2-g]pteridine 2-oxide  (cytosol)
   Genes: LGPOLK_08340

4. adenylyltransferase and sulfurtransferase MOCS3, EC 2.7.7.80
   PPi + Carboxyadenylated-MPT-synthases → ATP + MPT-Synthases [c0]  (cytosol)
   Genes: LGPOLK_06780

5. ATP:molybdopterin adenylyltransferase, EC 2.7.7.75
   ATP + Molybdopterin ⇌ PPi + 5'-O-{[({[(5aR,8R,9aR)-2-amino-4-oxo-6-sulfanyl-7-sulfido-3,5,5a,8,9a,10-hexahydro-4H-pyrano[3,2-g]pteridin-8-yl]methoxy}phosphinato)oxy]phosphinato}adenosine  (cytosol)
   Genes: LGPOLK_08330

Genes: LGPOLK_08320, LGPOLK_08340, LGPOLK_06780, LGPOLK_08345, LGPOLK_08390, LGPOLK_08330

Subsystem: molybdenum cofactor biosynthesis